Folate Biosynthesis in Nitrosomonas europaea
Subsystem of iGC535_Phenol (abzuniga22/gem3), a genome-scale metabolic model of Nitrosomonas europaea. It holds 5 reactions and 3 genes.

1. Dihydroneopterin aldolase
   Dihydroneopterin => 2 Amino 4 hydroxy 6 hydroxymethyl 7 8 dihydropteridine + Glycolaldehyde  (cytosol)
   Genes: ALW85_RS01155

2. Dihydropteroate synthase
   2 Amino 4 hydroxy 6 hydroxymethyl 7 8 dihydropteridine + 4-Aminobenzoate => Dihydropteroate + H2O  (cytosol)
   Genes: ALW85_RS02795

3. Dihydropteroate synthase, EC 2.5.1.15
   4-Aminobenzoate + 6-hydroxymethyl-dihydropterin pyrophosphate => Dihydropteroate + Diphosphate  (cytosol)
   Genes: ALW85_RS02795

4. Geranyltranstransferase, EC 2.5.1.10
   Geranyl diphosphate + Isopentenyl diphosphate => Farnesyl diphosphate + Diphosphate  (cytosol)
   Genes: ALW85_RS06025

5. Farnesyltranstransferase, EC 2.5.1.29
   Farnesyl diphosphate + Isopentenyl diphosphate => Geranylgeranyl diphosphate + Diphosphate  (cytosol)
   Genes: ALW85_RS06025

Genes: ALW85_RS01155, ALW85_RS02795, ALW85_RS06025